AGORA2 Ruminococcaceae nov ERR1022443: Purine catabolism
Organism: Ruminococcaceae nov ERR1022443
8 reactions and 7 genes.

reaction | equation | compartment | EC | gene rule | PMID
5AIZCDC: 5aizc decarboxylase | 5-amino-1-(5-phospho-D-ribosyl)imidazole-4-carboxylate + proton => 5-amino-1-(5-phospho-D-ribosyl)imidazole + Carbon dioxide | cytosol | 4.1.1.21 | (ERR1022443.contigs.RAST.CDS.2683 and unknown gene) or ERR1022443.contigs.RAST.CDS.2683 | -
ADNUC: adenosine hydrolase | Adenosine + Water => Adenine + D-ribose | cytosol | 3.2.2.8 | ERR1022443.contigs.RAST.CDS.388 or ERR1022443.contigs.RAST.CDS.623 or ERR1022443.contigs.RAST.CDS.466 | -
PUNP2: Purine-Nucleoside Phosphorylase (Deoxyadenosine) | 2-deoxyadenosine + hydrogenphosphate <=> 2-Deoxy-D-ribose 1-phosphate + Adenine | cytosol | 2.4.2.1 | ERR1022443.contigs.RAST.CDS.652 or ERR1022443.contigs.RAST.CDS.972 | -
PUNP4: Purine-Nucleoside Phosphorylase (Deoxyguanosine) | Deoxyguanosine + hydrogenphosphate <=> 2-Deoxy-D-ribose 1-phosphate + Guanine | cytosol | 2.4.2.1, 2.4.2.4 | ERR1022443.contigs.RAST.CDS.652 or ERR1022443.contigs.RAST.CDS.972 | -
PUNP6: Purine-Nucleoside Phosphorylase (Deoxyinosine) | Deoxyinosine + hydrogenphosphate <=> 2-Deoxy-D-ribose 1-phosphate + Hypoxanthine | cytosol | 2.4.2.1, 2.4.2.4 | ERR1022443.contigs.RAST.CDS.652 or ERR1022443.contigs.RAST.CDS.972 | -
PUNP5: Purine-Nucleoside Phosphorylase (Inosine) | Inosine + hydrogenphosphate <=> Hypoxanthine + alpha-D-Ribose 1-phosphate | cytosol | 2.4.2.1, 2.4.2.15 | ERR1022443.contigs.RAST.CDS.972 or ERR1022443.contigs.RAST.CDS.652 | -
PUNP3: Purine-Nucleoside Phosphorylase (Guanosine) | Guanosine + hydrogenphosphate <=> Guanine + alpha-D-Ribose 1-phosphate | cytosol | 2.4.2.1, 2.4.2.15 | ERR1022443.contigs.RAST.CDS.652 or ERR1022443.contigs.RAST.CDS.972 | -
XPPTr: Xanthine phosphoribosyltransferase, reversible | Diphosphate + Xanthosine 5-phosphate <=> 5-Phospho-alpha-D-ribose 1-diphosphate + Xanthine | cytosol | 2.4.2.22, 2.4.2.8 | ERR1022443.contigs.RAST.CDS.863 | -